blankName (saracardoso/Metabolic_Models): N-glycan metabolism
Organism: Homo sapiens
84 reactions and 69 genes.

1. MAR07274, EC 2.4.1.258
   dolichyl-phosphate-D-mannose + G00006 => dolichyl-phosphate + G10595 + H+  (endoplasmic reticulum)
   Genes: ALG3
   KEGG R06258; MetaNetX MNXR110092

2. MAR07261, EC 2.4.1.256
   dolichyl-phosphate + H2O => dolichol + Pi  (endoplasmic reticulum)
   Genes: ALG10
   KEGG R04861; MetaNetX MNXR109172, MNXR97724 Closed in the default model.

3. Dolichol Diffusion, Human (Uterus) (MAR00333), EC 3.6.1.43
   dolichol [endoplasmic reticulum] => dolichol [cytosol]
   MetaNetX MNXR97704 Closed in the default model.

4. MAR07263, EC 2.7.1.108
   CTP + dolichol => CDP + dolichyl-phosphate + H+  (cytosol)
   Genes: DOLK
   KEGG R01018; MetaNetX MNXR106791 Closed in the default model.

5. MAR07264, EC 2.7.8.15
   dolichyl-phosphate + UDP-N-acetylglucosamine => N-acetyl-D-glucosaminyldiphosphodolichol + UMP  (cytosol)
   Genes: DPAGT1
   KEGG R05969; MetaNetX MNXR106786

6. MAR07265, EC 2.4.1.141
   N-acetyl-D-glucosaminyldiphosphodolichol + UDP-N-acetylglucosamine => H+ + N,N-chitobiosyldiphosphodolichol + UDP  (cytosol)
   Genes: ALG13 or ALG14
   KEGG R05970; MetaNetX MNXR100208

7. MAR07266, EC 2.4.1.142
   GDP-mannose + N,N-chitobiosyldiphosphodolichol => beta-D-mannosyldiacetylchitobiosyldiphosphodolichol + GDP + H+  (cytosol)
   Genes: ALG1
   KEGG R05972; MetaNetX MNXR108930

8. MAR07267, EC 2.4.1.132
   beta-D-mannosyldiacetylchitobiosyldiphosphodolichol + GDP-mannose => alpha-D-mannosyl-beta-D-mannosyl-diacetylchitobiosyldiphosphodolichol + GDP + H+  (cytosol)
   Genes: ALG2
   KEGG R05002; MetaNetX MNXR109280

9. MAR07268, EC 2.4.1.257
   alpha-D-mannosyl-beta-D-mannosyl-diacetylchitobiosyldiphosphodolichol + GDP-mannose => G00005 + GDP + H+  (cytosol)
   Genes: ALG2
   KEGG R06238; MetaNetX MNXR110084

10. MAR07269, EC 2.4.1.131
   G00005 + GDP-mannose => G10526 + GDP + H+  (cytosol)
   Genes: ALG11
   KEGG R06127; MetaNetX MNXR110030

11. MAR07270, EC 2.4.1.131
   G10526 + GDP-mannose => G00006 + GDP + H+  (cytosol)
   Genes: ALG11
   KEGG R06128; MetaNetX MNXR110031

12. MAR07271, EC 2.4.1.83
   dolichyl-phosphate + GDP-mannose => dolichyl-phosphate-D-mannose + GDP  (cytosol)
   Genes: (DPM1 and DPM2 and DPM3) or ALG12
   KEGG R01009; MetaNetX MNXR106788

13. UDPglucose:Dolichyl-Phosphate Beta-D-Glucosyltransferase (Liver) (MAR01818), EC 2.4.1.117
   dolichyl-phosphate + UDP-glucose => UDP + dolichyl-D-glucosyl-phosphate  (cytosol)
   Genes: ALG5
   Evidence: PMID 8280060
   MetaNetX MNXR105050

14. Dolichyl Beta-D-Glucosyl Phosphate Flippase (Liver) (MAR00316)
   dolichyl-D-glucosyl-phosphate [cytosol] => dolichyl-D-glucosyl-phosphate [endoplasmic reticulum]
   Evidence: PMID 12137737
   MetaNetX MNXR97697

15. MAR07279, EC 2.4.1.267
   dolichyl-D-glucosyl-phosphate + G00007 => dolichyl-phosphate + G10598 + H+  (endoplasmic reticulum)
   Genes: ALG6
   KEGG R06262; MetaNetX MNXR110096

16. MAR07278, EC 2.4.1.117
   dolichyl-phosphate + UDP-glucose => dolichyl-D-glucosyl-phosphate + UDP  (endoplasmic reticulum)
   Genes: ALG5
   KEGG R01005; MetaNetX MNXR106784

17. MAR07280, EC 2.4.1.265
   dolichyl-D-glucosyl-phosphate + G10598 => dolichyl-phosphate + G10599 + H+  (endoplasmic reticulum)
   Genes: ALG8
   KEGG R06263; MetaNetX MNXR110097

18. MAR07281, EC 2.4.1.256
   dolichyl-D-glucosyl-phosphate + G10599 => (Glc)3 (GlcNAc)2 (Man)9 (PP-Dol)1 + dolichyl-phosphate + H+  (endoplasmic reticulum)
   Genes: ALG10 or ALG10B or ALG8
   KEGG R06264; MetaNetX MNXR110098

19. MAR07285, EC 2.4.99.18
   (Glc)3 (GlcNAc)2 (Man)9 (PP-Dol)1 + [protein]-L-asparagine => (alpha-D-Glucosyl)3-(alpha-D-mannosyl)8-beta-D-mannosyl-diacetylchitobiosyl-L-asparagine (protein) + dolichyl-diphosphate + H+  (endoplasmic reticulum)
   Genes: (RPN2 and DAD1 and STT3A and RPN1 and DDOST) or (TUSC3 and RPN2 and DAD1 and STT3B and RPN1 and DDOST)
   MetaNetX MNXR97691

20. MAR07286, EC 3.2.1.106
   (alpha-D-Glucosyl)3-(alpha-D-mannosyl)8-beta-D-mannosyl-diacetylchitobiosyl-L-asparagine (protein) + H2O => (alpha-D-Glucosyl)2-(alpha-D-mannosyl)8-beta-D-mannosyl-diacetylchitobiosyl-L-asparagine (protein) + glucose  (endoplasmic reticulum)
   Genes: MOGS
   MetaNetX MNXR101502

21. MAR07287, EC 3.2.1.84
   (alpha-D-Glucosyl)2-(alpha-D-mannosyl)8-beta-D-mannosyl-diacetylchitobiosyl-L-asparagine (protein) + H2O => (alpha-D-Glucosyl)-(alpha-D-mannosyl)8-beta-D-mannosyl-diacetylchitobiosyl-L-asparagine (protein) + glucose  (endoplasmic reticulum)
   Genes: GANAB
   MetaNetX MNXR101506

22. MAR07288
   (alpha-D-Glucosyl)-(alpha-D-mannosyl)8-beta-D-mannosyl-diacetylchitobiosyl-L-asparagine (protein) + H2O => glucosyl-(alpha-D-mannosyl)7-beta-D-mannosyl-diacetylchitobiosyl-L-asparagine, isoform C (protein) + mannose  (endoplasmic reticulum)
   MetaNetX MNXR101381 Closed in the default model.

23. MAR07291, EC 3.2.1.113
   glucosyl-(alpha-D-mannosyl)7-beta-D-mannosyl-diacetylchitobiosyl-L-asparagine, isoform C (protein) + H2O => glucosyl-(alpha-D-mannosyl)6-beta-D-mannosyl-diacetylchitobiosyl-L-asparagine (protein) + mannose  (endoplasmic reticulum)
   Genes: MAN1A1 or MAN1C1 or MAN1B1 or MAN1A2
   MetaNetX MNXR101378 Closed in the default model.

24. MAR07289, EC 3.2.1.113
   (alpha-D-Glucosyl)-(alpha-D-mannosyl)8-beta-D-mannosyl-diacetylchitobiosyl-L-asparagine (protein) + H2O => glucosyl-(alpha-D-mannosyl)7-beta-D-mannosyl-diacetylchitobiosyl-L-asparagine, isoform B (protein) + mannose  (endoplasmic reticulum)
   Genes: MAN1A1 or MAN1C1 or MAN1B1 or MAN1A2
   MetaNetX MNXR101379

25. MAR07292
   glucosyl-(alpha-D-mannosyl)7-beta-D-mannosyl-diacetylchitobiosyl-L-asparagine, isoform B (protein) + H2O => glucosyl-(alpha-D-mannosyl)6-beta-D-mannosyl-diacetylchitobiosyl-L-asparagine (protein) + mannose  (endoplasmic reticulum)
   MetaNetX MNXR101380

26. MAR07290
   (alpha-D-Glucosyl)-(alpha-D-mannosyl)8-beta-D-mannosyl-diacetylchitobiosyl-L-asparagine (protein) + H2O => (alpha-D-mannosyl)8-beta-D-mannosyl-diacetylchitobiosyl-L-asparagine (protein) + glucose  (endoplasmic reticulum)
   MetaNetX MNXR101511 Closed in the default model.

27. MAR07293, EC 3.2.1.113
   (alpha-D-mannosyl)8-beta-D-mannosyl-diacetylchitobiosyl-L-asparagine (protein) + H2O => (alpha-D-mannosyl)7-beta-D-mannosyl-diacetylchitobiosyl-L-asparagine, isoform B (protein) + mannose  (endoplasmic reticulum)
   Genes: MAN1A1 or MAN1C1 or MAN1B1 or MAN1A2
   MetaNetX MNXR101652 Closed in the default model.

28. MAR08691
   dolichyl-diphosphate + H2O => dolichyl-phosphate + H+ + Pi  (endoplasmic reticulum)
   Genes: DOLPP1
   KEGG R01004; MetaNetX MNXR106783

29. MAR08692
   dolichyl-D-glucosyl-phosphate + H2O => dolichyl-phosphate + glucose + H+  (endoplasmic reticulum)
   MetaNetX MNXR97703 Closed in the default model.

30. MAR07275, EC 2.4.1.259
   dolichyl-phosphate-D-mannose + G10595 => dolichyl-phosphate + G10596 + H+  (endoplasmic reticulum)
   Genes: (DPM1 and DPM2 and DPM3) or ALG9
   KEGG R06259; MetaNetX MNXR110093

31. MAR07276, EC 2.4.1.260
   dolichyl-phosphate-D-mannose + G10596 => dolichyl-phosphate + G10597 + H+  (endoplasmic reticulum)
   Genes: ALG12 or ALG3
   KEGG R06260; MetaNetX MNXR110094

32. MAR07277, EC 2.4.1.261
   dolichyl-phosphate-D-mannose + G10597 => dolichyl-phosphate + G00007 + H+  (endoplasmic reticulum)
   Genes: ALG9
   KEGG R06261; MetaNetX MNXR110095

33. MAR07301
   (alpha-D-Glucosyl)3-(alpha-D-mannosyl)8-beta-D-mannosyl-diacetylchitobiosyl-L-asparagine (protein) + 4 H2O => (alpha-D-mannosyl)7-beta-D-mannosyl-diacetylchitobiosyl-L-asparagine, isoform A (protein) + 3 glucose + mannose  (Golgi apparatus)
   MetaNetX MNXR97928 Closed in the default model.

34. MAR07310, EC 3.2.1.113
   (alpha-D-mannosyl)7-beta-D-mannosyl-diacetylchitobiosyl-L-asparagine, isoform A (protein) + H2O => (alpha-D-mannosyl)6-beta-D-mannosyl-diacetylchitobiosyl-L-asparagine (protein) (A) + mannose  (Golgi apparatus)
   Genes: MAN1A1 or MAN1C1 or MAN1B1 or MAN1A2
   MetaNetX MNXR101646 Closed in the default model.

35. MAR07315, EC 3.2.1.113
   (alpha-D-mannosyl)6-beta-D-mannosyl-diacetylchitobiosyl-L-asparagine (protein) (A) + H2O => (alpha-D-mannosyl)5-beta-D-mannosyl-diacetylchitobiosyl-L-asparagine (protein) (C) + mannose  (Golgi apparatus)
   Genes: MAN1A1 or MAN1C1 or MAN1B1 or MAN1A2
   MetaNetX MNXR101644 Closed in the default model.

36. MAR07320, EC 3.2.1.113
   (alpha-D-mannosyl)5-beta-D-mannosyl-diacetylchitobiosyl-L-asparagine (protein) (C) + H2O => (alpha-D-mannosyl)4-beta-D-mannosyl-diacetylchitobiosyl-L-asparagine (protein) + mannose  (Golgi apparatus)
   Genes: MAN1A1 or MAN1C1 or MAN1B1 or MAN1A2
   MetaNetX MNXR101638 Closed in the default model.

37. MAR07323, EC 2.4.1.101
   (alpha-D-mannosyl)4-beta-D-mannosyl-diacetylchitobiosyl-L-asparagine (protein) + UDP-N-acetylglucosamine => H+ + nm4masn + UDP  (Golgi apparatus)
   Genes: MGAT1
   MetaNetX MNXR101288

38. MAR07324, EC 3.2.1.114
   2 H2O + nm4masn => 2 mannose + nm2masn  (Golgi apparatus)
   Genes: MAN2A1 or MAN2A2
   MetaNetX MNXR101283

39. MAR07325, EC 2.4.1.143
   nm2masn + UDP-N-acetylglucosamine => H+ + n2m2masn + UDP  (Golgi apparatus)
   Genes: MGAT2
   MetaNetX MNXR101310

40. MAR07326, EC 2.4.1.144
   n2m2masn + UDP-N-acetylglucosamine => H+ + n2m2nmasn + UDP  (Golgi apparatus)
   Genes: MGAT3
   KEGG R05986; MetaNetX MNXR101293, MNXR109977

41. MAR07327, EC 2.4.1.145
   n2m2masn + UDP-N-acetylglucosamine => G00020 + H+ + UDP  (Golgi apparatus)
   Genes: MGAT4A or MGAT4B or MGAT4C
   KEGG R05987; MetaNetX MNXR109978 Closed in the default model.

42. MAR07328, EC 2.4.1.155
   G00020 + UDP-N-acetylglucosamine => G00021 + H+ + UDP  (Golgi apparatus)
   Genes: MGAT5
   KEGG R05991; MetaNetX MNXR109982 Closed in the default model.

43. MAR07329, EC 2.4.1.201
   G00021 + UDP-N-acetylglucosamine => G00022 + H+ + UDP  (Golgi apparatus)
   Genes: MGAT4C
   Evidence: PMID 10570912
   KEGG R05992; MetaNetX MNXR109983 Closed in the default model.

44. MAR07332, EC 2.4.1.68
   GDP-L-fucose + n2m2masn => fn2m2masn + GDP + H+  (Golgi apparatus)
   Genes: FUT8
   MetaNetX MNXR99085 Closed in the default model.

45. MAR07333, EC 2.4.1.38
   fn2m2masn + 2 UDP-galactose => 2 H+ + l2fn2m2masn + 2 UDP  (Golgi apparatus)
   Genes: B4GALT1 or B4GALT2 or B4GALT5 or B4GALT3
   MetaNetX MNXR99822 Closed in the default model.

46. MAR07334, EC 2.4.99.1
   2 CMP-N-acetylneuraminate + l2fn2m2masn => 2 CMP + 2 H+ + PA6  (Golgi apparatus)
   Genes: ST6GAL1 or ST6GAL2
   MetaNetX MNXR104148 Closed in the default model.

47. MAR08693, EC 2.4.1.145
   n2m2masn + UDP-N-acetylglucosamine => H+ + n3m2masn + UDP  (Golgi apparatus)
   Genes: MGAT4A or MGAT4B or MGAT4C
   MetaNetX MNXR101292 Closed in the default model.

48. MAR08694, EC 2.4.1.155
   n3m2masn + UDP-N-acetylglucosamine => H+ + n4m2masn + UDP  (Golgi apparatus)
   Genes: MGAT5
   MetaNetX MNXR101308 Closed in the default model.

49. MAR08695
   n4m2masn + UDP-N-acetylglucosamine => H+ + n5m2masn + UDP  (Golgi apparatus)
   MetaNetX MNXR101304 Closed in the default model.

50. MAR07313, EC 3.2.1.113
   (alpha-D-mannosyl)7-beta-D-mannosyl-diacetylchitobiosyl-L-asparagine, isoform A (protein) + H2O => (alpha-D-mannosyl)6-beta-D-mannosyl-diacetylchitobiosyl-L-asparagine (protein) (C) + mannose  (Golgi apparatus)
   Genes: MAN1A1 or MAN1C1 or MAN1B1 or MAN1A2
   MetaNetX MNXR101649 Closed in the default model.

51. MAR07319, EC 3.2.1.113
   (alpha-D-mannosyl)6-beta-D-mannosyl-diacetylchitobiosyl-L-asparagine (protein) (C) + H2O => (alpha-D-mannosyl)5-beta-D-mannosyl-diacetylchitobiosyl-L-asparagine (protein) (C) + mannose  (Golgi apparatus)
   Genes: MAN1A1 or MAN1C1 or MAN1B1 or MAN1A2
   MetaNetX MNXR101645 Closed in the default model.

52. MAR07302
   (alpha-D-Glucosyl)2-(alpha-D-mannosyl)8-beta-D-mannosyl-diacetylchitobiosyl-L-asparagine (protein) + 3 H2O => (alpha-D-mannosyl)7-beta-D-mannosyl-diacetylchitobiosyl-L-asparagine, isoform A (protein) + 2 glucose + mannose  (Golgi apparatus)
   MetaNetX MNXR97927 Closed in the default model.

53. MAR07303
   (alpha-D-Glucosyl)-(alpha-D-mannosyl)8-beta-D-mannosyl-diacetylchitobiosyl-L-asparagine (protein) + 2 H2O => (alpha-D-mannosyl)7-beta-D-mannosyl-diacetylchitobiosyl-L-asparagine, isoform A (protein) + glucose + mannose  (Golgi apparatus)
   MetaNetX MNXR97926 Closed in the default model.

54. MAR07304
   glucosyl-(alpha-D-mannosyl)7-beta-D-mannosyl-diacetylchitobiosyl-L-asparagine, isoform C (protein) + 2 H2O => (alpha-D-mannosyl)6-beta-D-mannosyl-diacetylchitobiosyl-L-asparagine (protein) (C) + glucose + mannose  (Golgi apparatus)
   MetaNetX MNXR97929 Closed in the default model.

55. MAR07305
   glucosyl-(alpha-D-mannosyl)7-beta-D-mannosyl-diacetylchitobiosyl-L-asparagine, isoform B (protein) + 2 H2O => (alpha-D-mannosyl)6-beta-D-mannosyl-diacetylchitobiosyl-L-asparagine (protein) (B2) + glucose + mannose  (Golgi apparatus)
   MetaNetX MNXR97930 Closed in the default model.

56. MAR07317, EC 3.2.1.113
   (alpha-D-mannosyl)6-beta-D-mannosyl-diacetylchitobiosyl-L-asparagine (protein) (B2) + H2O => (alpha-D-mannosyl)5-beta-D-mannosyl-diacetylchitobiosyl-L-asparagine (protein) (B1) + mannose  (Golgi apparatus)
   Genes: MAN1A1 or MAN1C1 or MAN1B1 or MAN1A2
   MetaNetX MNXR101642 Closed in the default model.

57. MAR07321, EC 3.2.1.113
   (alpha-D-mannosyl)5-beta-D-mannosyl-diacetylchitobiosyl-L-asparagine (protein) (B1) + H2O => (alpha-D-mannosyl)4-beta-D-mannosyl-diacetylchitobiosyl-L-asparagine (protein) + mannose  (Golgi apparatus)
   Genes: MAN1A1 or MAN1C1 or MAN1B1 or MAN1A2
   MetaNetX MNXR101639

58. MAR07318, EC 3.2.1.113
   (alpha-D-mannosyl)6-beta-D-mannosyl-diacetylchitobiosyl-L-asparagine (protein) (B2) + H2O => (alpha-D-mannosyl)5-beta-D-mannosyl-diacetylchitobiosyl-L-asparagine (protein) (B2) + mannose  (Golgi apparatus)
   Genes: MAN1A1 or MAN1C1 or MAN1B1 or MAN1A2
   MetaNetX MNXR101643 Closed in the default model.

59. MAR07322, EC 3.2.1.113
   (alpha-D-mannosyl)5-beta-D-mannosyl-diacetylchitobiosyl-L-asparagine (protein) (B2) + H2O => (alpha-D-mannosyl)4-beta-D-mannosyl-diacetylchitobiosyl-L-asparagine (protein) + mannose  (Golgi apparatus)
   Genes: MAN1A1 or MAN1C1 or MAN1B1 or MAN1A2
   MetaNetX MNXR101640 Closed in the default model.

60. MAR07306
   glucosyl-(alpha-D-mannosyl)6-beta-D-mannosyl-diacetylchitobiosyl-L-asparagine (protein) + 2 H2O => (alpha-D-mannosyl)5-beta-D-mannosyl-diacetylchitobiosyl-L-asparagine (protein) (B1) + glucose + mannose  (Golgi apparatus)
   MetaNetX MNXR97931

61. MAR07308, EC 3.2.1.113
   (alpha-D-mannosyl)8-beta-D-mannosyl-diacetylchitobiosyl-L-asparagine (protein) + H2O => (alpha-D-mannosyl)7-beta-D-mannosyl-diacetylchitobiosyl-L-asparagine, isoform A (protein) + mannose  (Golgi apparatus)
   Genes: MAN1A1 or MAN1C1 or MAN1B1 or MAN1A2
   MetaNetX MNXR101651 Closed in the default model.

62. MAR07309, EC 3.2.1.113
   (alpha-D-mannosyl)8-beta-D-mannosyl-diacetylchitobiosyl-L-asparagine (protein) + H2O => (alpha-D-mannosyl)7-beta-D-mannosyl-diacetylchitobiosyl-L-asparagine, isoform C (protein) + mannose  (Golgi apparatus)
   Genes: MAN1A1 or MAN1C1 or MAN1B1 or MAN1A2
   MetaNetX MNXR101653 Closed in the default model.

63. MAR07314, EC 3.2.1.113
   (alpha-D-mannosyl)7-beta-D-mannosyl-diacetylchitobiosyl-L-asparagine, isoform C (protein) + H2O => (alpha-D-mannosyl)6-beta-D-mannosyl-diacetylchitobiosyl-L-asparagine (protein) (C) + mannose  (Golgi apparatus)
   Genes: MAN1A1 or MAN1C1 or MAN1B1 or MAN1A2
   MetaNetX MNXR101650 Closed in the default model.

64. MAR07311, EC 3.2.1.113
   (alpha-D-mannosyl)7-beta-D-mannosyl-diacetylchitobiosyl-L-asparagine, isoform B (protein) + H2O => (alpha-D-mannosyl)6-beta-D-mannosyl-diacetylchitobiosyl-L-asparagine (protein) (B1) + mannose  (Golgi apparatus)
   Genes: MAN1A1 or MAN1C1 or MAN1B1 or MAN1A2
   MetaNetX MNXR101647 Closed in the default model.

65. MAR07316, EC 3.2.1.113
   (alpha-D-mannosyl)6-beta-D-mannosyl-diacetylchitobiosyl-L-asparagine (protein) (B1) + H2O => (alpha-D-mannosyl)5-beta-D-mannosyl-diacetylchitobiosyl-L-asparagine (protein) (B1) + mannose  (Golgi apparatus)
   Genes: MAN1A1 or MAN1C1 or MAN1B1 or MAN1A2
   MetaNetX MNXR101641 Closed in the default model.

66. MAR07312, EC 3.2.1.113
   (alpha-D-mannosyl)7-beta-D-mannosyl-diacetylchitobiosyl-L-asparagine, isoform B (protein) + H2O => (alpha-D-mannosyl)6-beta-D-mannosyl-diacetylchitobiosyl-L-asparagine (protein) (B2) + mannose  (Golgi apparatus)
   Genes: MAN1A1 or MAN1C1 or MAN1B1 or MAN1A2
   MetaNetX MNXR101648 Closed in the default model.

67. MAR07580, EC 3.2.1.51
   H2O + PA6 => 6-deoxy-L-galactose + de-Fuc form of PA6  (extracellular)
   Genes: FUCA2 or FUCA1
   MetaNetX MNXR99684 Closed in the default model.

68. MAR07582, EC 3.2.1.51
   H2O + PA6 => 6-deoxy-L-galactose + de-Fuc form of PA6  (lysosome)
   Genes: FUCA2 or FUCA1
   MetaNetX MNXR99684 Closed in the default model.

69. MAR07574, EC 3.5.1.26
   de-Fuc form of PA6 + H2O => [protein]-L-asparagine + de-Fuc form of PA6 (wo peptide linkage)  (lysosome)
   Genes: AGA
   MetaNetX MNXR100045 Closed in the default model.

70. MAR07575, EC 3.2.1.96
   de-Fuc form of PA6 (wo peptide linkage) + H2O => de-Fuc, GlcNAc removed PA6 (wo peptide linkage) + N-acetylglucosamine  (lysosome)
   Genes: ENGASE
   MetaNetX MNXR97919

71. MAR07576, EC 3.4.16.5, 3.2.1.18, 3.2.1.23
   de-Fuc, GlcNAc removed PA6 (wo peptide linkage) + 2 H2O => l2n2m2mn + 2 N-acetylneuraminate  (lysosome)
   Genes: CTSA or NEU2 or NEU3 or GLB1 or NEU4 or NEU1
   MetaNetX MNXR104385

72. MAR07577, EC 3.1.6.4, 3.2.1.18, 3.2.1.23, 3.4.16.5
   2 H2O + l2n2m2mn => 2 galactose + n2m2mn  (lysosome)
   Genes: CTSA and GALNS and GLB1 and NEU1
   MetaNetX MNXR99944

73. MAR07578, EC 3.2.1.52
   2 H2O + n2m2mn => (alpha-D-mannosyl)2-beta-D-mannosyl-N-acetylglucosamine + 2 N-acetylglucosamine  (lysosome)
   Genes: HEXB or HEXD or HEXA
   MetaNetX MNXR95629

74. MAR07428, EC 3.2.1.24
   (alpha-D-mannosyl)2-beta-D-mannosyl-N-acetylglucosamine + 2 H2O => beta-1,4-mannose-N-acetylglucosamine + 2 mannose  (lysosome)
   Genes: MAN2B2 or MAN2B1 or MAN2C1
   MetaNetX MNXR96148

75. MAR07429, EC 3.2.1.25
   beta-1,4-mannose-N-acetylglucosamine + H2O => mannose + N-acetylglucosamine  (lysosome)
   Genes: MANBA
   MetaNetX MNXR96372

76. MAR07585, EC 3.5.1.26
   H2O + n2m2nmasn => [protein]-L-asparagine + n2m2nm  (lysosome)
   Genes: AGA
   MetaNetX MNXR100043

77. MAR07586
   H2O + n2m2nm => n2m2nmn + N-acetylglucosamine  (lysosome)
   Genes: ENGASE
   MetaNetX MNXR97920

78. MAR07587, EC 3.2.1.52
   3 H2O + n2m2nmn => (alpha-D-mannosyl)2-beta-D-mannosyl-N-acetylglucosamine + 3 N-acetylglucosamine  (lysosome)
   Genes: HEXB or HEXD or HEXA
   MetaNetX MNXR95627

79. MAR01532, EC 2.5.1.10
   PPi + trans,trans,cis-geranyl-geranyl-pp <=> dimethylallyl-PP + farnesyl-PP  (cytosol)
   Genes: GGPS1 or FDPS
   Evidence: PMID 9741684, 9054372
   MetaNetX MNXR103887

80. Farnesyltranstransferase (Trans, Trans, Cis-Geranylgeranyl Diphosphate-Generating) (MAR11409), EC 6.3.2.17
   farnesyl-PP + isopentenyl-pPP => PPi + trans,trans,cis-geranyl-geranyl-pp  (cytosol)
   MetaNetX MNXR99666 Closed in the default model.

81. MAR07254, EC 2.5.1.87
   16 isopentenyl-pPP + trans,trans,cis-geranyl-geranyl-pp => dehydrodolichol-diphosphate + 16 PPi  (cytosol)
   Genes: DHDDS
   KEGG R05556; MetaNetX MNXR100138, MNXR109678

82. MAR07258
   dehydrodolichol-diphosphate + H2O => dehydrodolichol-phosphate + H+ + Pi  (cytosol)
   MetaNetX MNXR97229

83. MAR07259
   dehydrodolichol-phosphate + H2O => dehydrodolichol + Pi  (cytosol)
   MetaNetX MNXR97232

84. MAR07260
   dehydrodolichol + H+ + NADPH => dolichol + NADP+  (cytosol)
   MetaNetX MNXR97235